AGORA 1.03 Enterobacter hormaechei YT3: beta-Alanine metabolism
Organism: Enterobacter hormaechei YT3
4 reactions and 6 genes.

- 4-Aminobutanal + H2O + NAD+ => 4-Aminobutanoate + 2 H+ + NADH in the cytosol. Aminobutyraldehyde Dehydrogenase (EC 1.2.1.-, 1.2.1.19, 1.2.1.3), encoded by g.31510.CDS.3639 or g.31510.CDS.2229 or (g.31510.CDS.1699 or g.31510.CDS.3662) or g.31510.CDS.1939.
- 4-Aminobutanal + H2O + NADP+ <=> 4-Aminobutanoate + 2 H+ + NADPH in the cytosol. 4-Aminobutyraldehyde:nad[c]+ oxidoreductase, encoded by g.31510.CDS.3639.
- L-aspartate(1-) + H+ => beta-alanine + CO2 in the cytosol. Aspartate 1-Decarboxylase (EC 4.1.1.11, 4.1.1.15), encoded by g.31510.CDS.57.
- beta-Aminopropion aldehyde + H2O + NAD+ => beta-alanine + 2 H+ + NADH in the cytosol. Beta-Aminopropion Aldehyde:NAD+ Oxidoreductase, encoded by g.31510.CDS.3639 or g.31510.CDS.1939.

Genes: g.31510.CDS.3639, g.31510.CDS.2229, g.31510.CDS.1699, g.31510.CDS.3662, g.31510.CDS.1939, g.31510.CDS.57